Organism: Saccharomyces cerevisiae S288C
Source: YMDB

## Proteins
Probable 1-acyl-sn-glycerol-3-phosphate acyltransferase (SLC1, YDL052C, P33333); Glycerol-3-phosphate O-acyltransferase 1 (GPT1, YBL011W, P32784); Glycerol-3-phosphate O-acyltransferase 2 (GPT2, YKR067W, P36148); Lysophospholipid acyltransferase (ALE1, YOR175C, Q08548); CDP-diacylglycerol--glycerol-3-phosphate 3-phosphatidyltransferase (PGS1, YCL004W, P25578); Phosphatidate cytidylyltransferase (CDS1, YBR029C, P38221); Cardiolipin synthase (CRD1, YDL142C, Q07560); Lipase 5 (TGL5, YOR081C, Q12043); Lipase 4 (TGL4, YKR089C, P36165); Phosphatidylglycerophosphatase GEP4, mitochondrial (GEP4, YHR100C, P38812); Taz1p (N1NWI7); Cld1p (N1P9W4); Mitochondrial distribution and morphology protein 35 (MDM35, YKL053C-A, O60200); Mitochondrial distribution and morphology protein 10 (MDM10, YAL010C, P18409); Maintenance of mitochondrial morphology protein 1 (MMM1, YLL006W, P41800); Mitochondrial distribution and morphology protein 34 (MDM34, YGL219C, P53083); Phosphatidate cytidylyltransferase, mitochondrial (TAM41, YGR046W, P53230); Protein UPS1, mitochondrial (UPS1, YLR193C, Q05776); Lysophosphatidic acid:oleoyl-CoA acyltransferase 1 (LOA1, YPR139C, Q06508); Mitochondrial distribution and morphology protein 12 (MDM12, YOL009C, Q92328)

## Metabolites
Coenzyme A; Glycerol 3-phosphate; Pyrophosphate; LPA(16:0/0:0); Cytidine triphosphate; Palmityl-CoA; Dihydroxyacetone phosphate; Cytidine monophosphate; NADPH; NADP; hexadec-2-enoyl-CoA; palmitoyl-CoA; hydron; water; phosphate; PA(16:0/16:1(9Z)); CL(12:0/14:1(9Z)/15:0/23:1(9Z)); 1-MLCL(0:0/16:0/16:0/16:0); 2-MLCL(16:0/16:0/16:0/0:0); CDP-DG(12:0/14:1(9Z)); CDP-DG(15:0/23:1(9Z)); PA(12:0/14:1(9Z)); PGP(16:0/16:0); PG(16:0/16:0); Glycerone phosphate

## Reactions of these enzymes among the pathway's metabolites
1. PA(12:0/14:1(9Z)) + Hydrogen Ion + Cytidine triphosphate => Pyrophosphate + CDP-DG(12:0/14:1(9Z)); enzyme: Phosphatidate cytidylyltransferase (CDS1), Phosphatidate cytidylyltransferase, mitochondrial (TAM41)
2. CDP-DG(12:0/14:1(9Z)) + Glycerol 3-phosphate => PGP(16:0/16:0) + Hydrogen Ion + Cytidine monophosphate; enzyme: CDP-diacylglycerol--glycerol-3-phosphate 3-phosphatidyltransferase (PGS1)
3. PGP(16:0/16:0) + water => phosphate + PG(16:0/16:0); enzyme: Phosphatidylglycerophosphatase GEP4, mitochondrial (GEP4)
4. PG(16:0/16:0) + CDP-DG(15:0/23:1(9Z)) => Cytidine monophosphate + Hydrogen Ion + CL(12:0/14:1(9Z)/15:0/23:1(9Z)); enzyme: Cardiolipin synthase (CRD1)
5. CL(12:0/14:1(9Z)/15:0/23:1(9Z)) => 1-MLCL(0:0/16:0/16:0/16:0); enzyme: Cld1p (N1P9W4)
6. 2-MLCL(16:0/16:0/16:0/0:0) => CL(12:0/14:1(9Z)/15:0/23:1(9Z)); enzyme: Taz1p (N1NWI7)

Pathway: Cardiolipin Biosynthesis CL(12:0/14:1(9Z)/15:0/23:1(9Z)) (PW006613)